Streptococcus_pyogenes_MGAS6180_SEED_model (yw595/SEED): Transport
Organism: Streptococcus pyogenes MGAS6180
109 reactions and 89 genes.
The model file names no subsystems; reactions are grouped by the subsystem or pathway that their identifiers have in BiGG, VMH, KEGG or MetaCyc, so a group may be only a fragment of its pathway.

1. L-methionine S-oxide transport via ABC system
   H2O [cytosol] + ATP [cytosol] + L-Methionine S-oxide [extracellular] -> ADP [cytosol] + Phosphate [cytosol] + H+ [cytosol] + L-Methionine S-oxide [cytosol]
   Genes: peg.406 and peg.407 and peg.408

2. Butyro-betaine ABC transport
   H2O [cytosol] + ATP [cytosol] + Butyro-betaine [extracellular] -> ADP [cytosol] + Phosphate [cytosol] + H+ [cytosol] + Butyro-betaine [cytosol]
   Genes: peg.248 and peg.249

3. transport of (r)-3-hydroxybutanoate [extraorganism-cytosol](passive)
   (R)-3-Hydroxybutanoate [extracellular] <-> (R)-3-Hydroxybutanoate [cytosol]
   Genes: peg.1770

4. arsenobetaine transport in via ABC system
   H2O [cytosol] + ATP [cytosol] + ARSENOBETAINE [extracellular] -> ADP [cytosol] + Phosphate [cytosol] + H+ [cytosol] + ARSENOBETAINE [cytosol]
   Genes: peg.248 and peg.249

5. D-Glucose-ABC transport, EC 7.5.2.-
   H2O [cytosol] + ATP [cytosol] + D-Glucose [extracellular] -> ADP [cytosol] + Phosphate [cytosol] + D-Glucose [cytosol] + H+ [cytosol]
   Genes: (peg.1730 and peg.1731 and peg.1732) or (peg.485)

6. L-Arabinose-ABC transport
   H2O [cytosol] + ATP [cytosol] + L-Arabinose [extracellular] -> ADP [cytosol] + Phosphate [cytosol] + H+ [cytosol] + L-Arabinose [cytosol]
   Genes: (peg.1730 and peg.1731 and peg.1732) or (peg.485)

7. Xanthine ion-coupled transport, EC 2.A.40.-.-
   H+ [extracellular] + XAN [extracellular] <-> H+ [cytosol] + XAN [cytosol]
   Genes: peg.1217

8. Dipeptide transport via ABC system (met-ala), EC 3.A.1.5.-
   H2O [cytosol] + ATP [cytosol] + met-L-ala-L [extracellular] -> ADP [cytosol] + Phosphate [cytosol] + H+ [cytosol] + met-L-ala-L [cytosol]
   Genes: (peg.387 and peg.388 and peg.389 and peg.390 and peg.391) or (peg.504 and peg.505 and peg.506 and peg.507 and peg.508)

9. Glucose-phosphotransferase (PTS) system
   D-Glucose [extracellular] + Phosphoenolpyruvate [cytosol] <-> Pyruvate [cytosol] + D-glucose-6-phosphate [cytosol]
   Genes: peg.493 and peg.1498 and peg.1497

10. D-fructose transport via PEP:Pyr PTS
   Phosphoenolpyruvate [cytosol] + D-Fructose [extracellular] <-> Pyruvate [cytosol] + D-fructose-1-phosphate [cytosol]
   Genes: peg.1028 and peg.1498 and peg.1497

11. salicin transport via PEP:Pyr PTS
   Phosphoenolpyruvate [cytosol] + Salicin [extracellular] <-> Pyruvate [cytosol] + Salicin-6P [cytosol]
   Genes: peg.796

12. cellobiose transport via PEP:Pyr PTS
   Phosphoenolpyruvate [cytosol] + CELB [extracellular] <-> Pyruvate [cytosol] + cellobiose 6-phoshate [cytosol]
   Genes: (peg.1444 and peg.1446 and peg.1447) or (peg.546 and peg.547 and peg.548)

13. trehalose transport via PEP:Pyr PTS, EC 2.7.1.69
   Phosphoenolpyruvate [cytosol] + TRHL [extracellular] <-> Pyruvate [cytosol] + Trehalose 6-phosphate [cytosol]
   Genes: peg.687 and peg.1498 and peg.1497

14. Lactose transport via PEP:Pyr PTS
   Phosphoenolpyruvate [cytosol] + LACT [extracellular] <-> Pyruvate [cytosol] + Lactose-6-phosphate [cytosol]
   Genes: peg.338 and peg.339

15. D-mannose transport via PEP:Pyr PTS
   Phosphoenolpyruvate [cytosol] + D-Mannose [extracellular] <-> Pyruvate [cytosol] + D-mannose-6-phosphate [cytosol]
   Genes: peg.1849 and peg.1850 and peg.1851 and peg.1498 and peg.1497

16. sucrose transport via PEP:Pyr PTS
   Phosphoenolpyruvate [cytosol] + Sucrose [extracellular] <-> Pyruvate [cytosol] + 6-Phosphosucrose [cytosol]
   Genes: peg.41 and peg.1498 and peg.1497

17. maltose transport via PEP:Pyr PTS
   Phosphoenolpyruvate [cytosol] + Maltose [extracellular] <-> Pyruvate [cytosol] + maltose-6-phosphate [cytosol]
   Genes: peg.493 and peg.1498 and peg.1497

18. arbutin transport via PEP:Pyr PTS
   Phosphoenolpyruvate [cytosol] + Ursin [extracellular] <-> Pyruvate [cytosol] + Arbutin-6P [cytosol]
   Genes: peg.796

19. N-Acetyl-D-glucosamine transport via PEP:Pyr PTS
   Phosphoenolpyruvate [cytosol] + N-Acetyl-D-glucosamine [extracellular] <-> Pyruvate [cytosol] + N-Acetyl-D-glucosamine 6-phosphate [cytosol]
   Genes: peg.1498 and peg.1497

20. Galactitol transport via PEP:Pyr PTS
   Phosphoenolpyruvate [cytosol] + Dulcose [extracellular] <-> Pyruvate [cytosol] + Galactitol 1-phosphate [cytosol]
   Genes: peg.1498 and peg.1497

21. Fructose transport via PEP:Pyr PTS (f6p generating)
   Phosphoenolpyruvate [cytosol] + D-Fructose [extracellular] <-> Pyruvate [cytosol] + D-fructose-6-phosphate [cytosol]
   Genes: peg.1498 and peg.1497

22. D-glucosamine transport via PEP:Pyr PTS
   Phosphoenolpyruvate [cytosol] + GLUM [extracellular] <-> Pyruvate [cytosol] + D-Glucosamine phosphate [cytosol]
   Genes: peg.1498 and peg.1497

23. N-acetyl-D-mannosamine transport via PTS
   Phosphoenolpyruvate [cytosol] + N-Acetyl-D-mannosamine [extracellular] <-> Pyruvate [cytosol] + N-Acetylmannosamine 6-phosphate [cytosol]
   Genes: peg.1498 and peg.1497

24. mannitol transport via PEP:Pyr PTS
   Phosphoenolpyruvate [cytosol] + D-Mannitol [extracellular] <-> Pyruvate [cytosol] + D-mannitol-1-phosphate [cytosol]
   Genes: peg.1498 and peg.1497

25. D-sorbitol transport via PEP:Pyr PTS
   Phosphoenolpyruvate [cytosol] + Sorbitol [extracellular] <-> Pyruvate [cytosol] + Sorbitol 6-phosphate [cytosol]
   Genes: peg.1498 and peg.1497

26. L-Glutamine-ABC transport, EC 3.6.3.21, 7.4.2.1
   H2O [cytosol] + ATP [cytosol] + L-Glutamine [extracellular] -> ADP [cytosol] + Phosphate [cytosol] + L-Glutamine [cytosol] + H+ [cytosol]
   Genes: (peg.1442) or (peg.1557)

27. Dipeptide transport via ABC system (gly-asp), EC 3.6.3.23
   H2O [cytosol] + ATP [cytosol] + gly-asp-L [extracellular] -> ADP [cytosol] + Phosphate [cytosol] + H+ [cytosol] + gly-asp-L [cytosol]
   Genes: (peg.387 and peg.388 and peg.389 and peg.390 and peg.391) or (peg.504 and peg.505 and peg.506 and peg.507 and peg.508)

28. Mercury (Hg+2) ABC transporter
   H2O [cytosol] + ATP [cytosol] + Hg2+ [cytosol] -> ADP [cytosol] + Phosphate [cytosol] + H+ [cytosol] + Hg2+ [extracellular]
   Genes: peg.1542

29. Ferrichrome ABC transport
   H2O [cytosol] + ATP [cytosol] + Ferrichrome [extracellular] -> ADP [cytosol] + Phosphate [cytosol] + H+ [cytosol] + Ferrichrome [cytosol]
   Genes: peg.453 and peg.454 and peg.455 and peg.456

30. Dipeptide transport via ABC system (ala-leu), EC 3.6.3.23, 3.A.1.5.-
   H2O [cytosol] + ATP [cytosol] + Ala-Leu [extracellular] -> ADP [cytosol] + Phosphate [cytosol] + H+ [cytosol] + Ala-Leu [cytosol]
   Genes: (peg.387 and peg.388 and peg.389 and peg.390 and peg.391) or (peg.504 and peg.505 and peg.506 and peg.507 and peg.508)

31. Betaine-ABC transport, EC 3.A.1.12.-
   H2O [cytosol] + ATP [cytosol] + BET [extracellular] -> ADP [cytosol] + Phosphate [cytosol] + H+ [cytosol] + BET [cytosol]
   Genes: (peg.1213 and peg.1214) or (peg.248 and peg.249)

32. magnesium transport in/out via permease (no H+), EC 1.A.35.-.-
   Mg_Mg [extracellular] -> Mg_Mg [cytosol]
   Genes: peg.50

33. Gly-Cys ABC transporters, EC 3.A.1.5.-
   H2O [cytosol] + ATP [cytosol] + Gly-Cys [extracellular] -> ADP [cytosol] + Phosphate [cytosol] + Gly-Cys [cytosol]
   Genes: (peg.387 and peg.388 and peg.389 and peg.390 and peg.391) or (peg.504 and peg.505 and peg.506 and peg.507 and peg.508)

34. L-methionine R-oxide transport via ABC system
   H2O [cytosol] + ATP [cytosol] + L-methionine R-oxide [extracellular] -> ADP [cytosol] + Phosphate [cytosol] + H+ [cytosol] + L-methionine R-oxide [cytosol]
   Genes: peg.406 and peg.407 and peg.408

35. Dipeptide transport via ABC system (ala-gly), EC 3.6.3.23, 3.A.1.5.-
   H2O [cytosol] + ATP [cytosol] + L-alanylglycine [extracellular] -> ADP [cytosol] + Phosphate [cytosol] + H+ [cytosol] + L-alanylglycine [cytosol]
   Genes: (peg.387 and peg.388 and peg.389 and peg.390 and peg.391) or (peg.504 and peg.505 and peg.506 and peg.507 and peg.508)

36. deoxyuridine transport in via proton symport
   H+ [extracellular] + Deoxyuridine [extracellular] <-> H+ [cytosol] + Deoxyuridine [cytosol]
   Genes: peg.91

37. deoxyinosine transport in via proton symport
   H+ [extracellular] + Deoxyinosine [extracellular] <-> H+ [cytosol] + Deoxyinosine [cytosol]
   Genes: peg.91

38. INSt2r
   H+ [extracellular] + Inosine [extracellular] <-> H+ [cytosol] + Inosine [cytosol]
   Genes: peg.91

39. Orthophosphate-ABC transport, EC 3.6.3.27, 3.A.1.7.-, 7.3.2.1
   H2O [cytosol] + ATP [cytosol] + Phosphate [extracellular] <-> ADP [cytosol] + 2 Phosphate [cytosol] + H+ [cytosol]
   Genes: peg.1308 and peg.1309 and peg.1311 and peg.1312 and peg.1310

40. Dipeptide transport via ABC system (gly-met), EC 3.6.3.23, 3.A.1.5.-
   H2O [cytosol] + ATP [cytosol] + Gly-Met [extracellular] -> ADP [cytosol] + Phosphate [cytosol] + H+ [cytosol] + Gly-Met [cytosol]
   Genes: (peg.387 and peg.388 and peg.389 and peg.390 and peg.391) or (peg.504 and peg.505 and peg.506 and peg.507 and peg.508)

41. Uracil ion-coupled transport, EC 2.A.40.-.-
   H+ [extracellular] + Uracil [extracellular] <-> H+ [cytosol] + Uracil [cytosol]
   Genes: peg.1005

42. Gly-Try ABC transporters, EC 3.A.1.5.-
   H2O [cytosol] + ATP [cytosol] + Gly-Tyr [extracellular] -> ADP [cytosol] + Phosphate [cytosol] + Gly-Tyr [cytosol]
   Genes: (peg.387 and peg.388 and peg.389 and peg.390 and peg.391) or (peg.504 and peg.505 and peg.506 and peg.507 and peg.508)

43. DADNt2
   H+ [extracellular] + Deoxyadenosine [extracellular] <-> H+ [cytosol] + Deoxyadenosine [cytosol]
   Genes: peg.91

44. Cytidine ion-coupled transport
   H+ [extracellular] + Cytidine [extracellular] <-> H+ [cytosol] + Cytidine [cytosol]
   Genes: peg.91

45. deoxyguanosine transport in via proton symport
   H+ [extracellular] + Deoxyguanosine [extracellular] <-> H+ [cytosol] + Deoxyguanosine [cytosol]
   Genes: peg.91

46. Dipeptide transport via ABC system (ala-his), EC 3.6.3.23, 3.A.1.5.-
   H2O [cytosol] + ATP [cytosol] + Ala-His [extracellular] -> ADP [cytosol] + Phosphate [cytosol] + H+ [cytosol] + Ala-His [cytosol]
   Genes: (peg.387 and peg.388 and peg.389 and peg.390 and peg.391) or (peg.504 and peg.505 and peg.506 and peg.507 and peg.508)

47. chlorideion transport out via diffusion
   Cl- [extracellular] <-> Cl- [cytosol]
   Genes: (peg.1503) or (peg.868)

48. Cysteine uptake, EC 3.6.3.21
   H2O [cytosol] + ATP [cytosol] + L-Cysteine [extracellular] -> ADP [cytosol] + Phosphate [cytosol] + H+ [cytosol] + L-Cysteine [cytosol]
   Genes: peg.405

49. Biotin ABC transporter
   H2O [cytosol] + ATP [cytosol] + BIOT [extracellular] -> ADP [cytosol] + Phosphate [cytosol] + H+ [cytosol] + BIOT [cytosol]
   Genes: peg.268

50. arginine/ornithine antiporter
   L-Arginine [extracellular] + Ornithine [cytosol] <-> L-Arginine [cytosol] + Ornithine [extracellular]
   Genes: peg.1591

51. Dipeptide transport via ABC system (gly-glu)
   H2O [cytosol] + ATP [cytosol] + gly-glu-L [extracellular] -> ADP [cytosol] + Phosphate [cytosol] + H+ [cytosol] + gly-glu-L [cytosol]
   Genes: (peg.387 and peg.388 and peg.389 and peg.390 and peg.391) or (peg.504 and peg.505 and peg.506 and peg.507 and peg.508)

52. Spermidine-ABC transport, EC 3.6.3.31
   H2O [cytosol] + ATP [cytosol] + Spermidine [extracellular] -> ADP [cytosol] + Phosphate [cytosol] + H+ [cytosol] + Spermidine [cytosol]
   Genes: peg.1187 and peg.1188 and peg.1189 and peg.1190

53. NMN permease
   Nicotinamide ribonucleotide [extracellular] <-> Nicotinamide ribonucleotide [cytosol]
   Genes: peg.1451

54. Gly-Leu ABC transporters, EC 3.A.1.5.-
   H2O [cytosol] + ATP [cytosol] + Gly-Leu [extracellular] -> ADP [cytosol] + Phosphate [cytosol] + Gly-Leu [cytosol]
   Genes: (peg.387 and peg.388 and peg.389 and peg.390 and peg.391) or (peg.504 and peg.505 and peg.506 and peg.507 and peg.508)

55. Manganese-ABC transport, EC 3.6.3.35, 3.A.1.15.-, 7.2.2.c
   H2O [cytosol] + ATP [cytosol] + Mn2+ [extracellular] -> ADP [cytosol] + Phosphate [cytosol] + Mn2+ [cytosol] + H+ [cytosol]
   Genes: peg.595 and peg.596 and peg.597

56. Lead (Pb+2) ABC transporter
   H2O [cytosol] + ATP [cytosol] + Pb [cytosol] -> ADP [cytosol] + Phosphate [cytosol] + H+ [cytosol] + Pb [extracellular]
   Genes: peg.1542

57. ADNt2r
   H+ [extracellular] + Adenosine [extracellular] <-> H+ [cytosol] + Adenosine [cytosol]
   Genes: peg.91

58. cobalt transport in/out via permease (no H+)
   Co2+ [extracellular] -> Co2+ [cytosol]
   Genes: peg.50

59. Dipeptide transport via ABC system (ala-asp), EC 3.6.3.23, 3.A.1.5.-
   H2O [cytosol] + ATP [cytosol] + ala-L-asp-L [extracellular] -> ADP [cytosol] + Phosphate [cytosol] + H+ [cytosol] + ala-L-asp-L [cytosol]
   Genes: (peg.387 and peg.388 and peg.389 and peg.390 and peg.391) or (peg.504 and peg.505 and peg.506 and peg.507 and peg.508)

60. Uridine ion-coupled transport
   H+ [extracellular] + Uridine [extracellular] <-> H+ [cytosol] + Uridine [cytosol]
   Genes: peg.91

61. potassium transport out via proton antiport, EC 2.A.37.-.-
   H+ [extracellular] + K+ [cytosol] <-> H+ [cytosol] + K+ [extracellular]
   Genes: peg.411 and peg.412

62. maltohexaose transport via ABC system
   H2O [cytosol] + ATP [cytosol] + Maltohexaose [extracellular] -> ADP [cytosol] + Phosphate [cytosol] + H+ [cytosol] + Maltohexaose [cytosol]
   Genes: (peg.1423 and peg.1424 and peg.1425) or (peg.1428 and peg.1429) or (peg.1432)

63. Dipeptide transport via ABC system (cgly), EC 3.6.3.23, 3.A.1.5.-
   H2O [cytosol] + ATP [cytosol] + Cys-Gly [extracellular] -> ADP [cytosol] + Phosphate [cytosol] + H+ [cytosol] + Cys-Gly [cytosol]
   Genes: (peg.387 and peg.388 and peg.389 and peg.390 and peg.391) or (peg.504 and peg.505 and peg.506 and peg.507 and peg.508)

64. L-Proline-ABC transport, EC 3.6.3.22
   H2O [cytosol] + ATP [cytosol] + L-Proline [extracellular] -> ADP [cytosol] + Phosphate [cytosol] + H+ [cytosol] + L-Proline [cytosol]
   Genes: peg.1213 and peg.1214

65. Maltose-ABC transport, EC 3.6.3.18, 3.6.3.19, 3.A.1.1.-
   H2O [cytosol] + ATP [cytosol] + Maltose [extracellular] -> ADP [cytosol] + Phosphate [cytosol] + H+ [cytosol] + Maltose [cytosol]
   Genes: (peg.1432) or (peg.1730 and peg.1731 and peg.1732) or (peg.485)

66. Gly-Phe ABC transporters, EC 3.A.1.5.-
   H2O [cytosol] + ATP [cytosol] + Gly-Phe [extracellular] -> ADP [cytosol] + Phosphate [cytosol] + Gly-Phe [cytosol]
   Genes: (peg.387 and peg.388 and peg.389 and peg.390 and peg.391) or (peg.504 and peg.505 and peg.506 and peg.507 and peg.508)

67. Crotono-betaine ABC transport
   H2O [cytosol] + ATP [cytosol] + crotonobetaine [extracellular] -> ADP [cytosol] + Phosphate [cytosol] + H+ [cytosol] + crotonobetaine [cytosol]
   Genes: peg.248 and peg.249

68. Thymidine ion-coupled transport
   H+ [extracellular] + Thymidine [extracellular] <-> H+ [cytosol] + Thymidine [cytosol]
   Genes: peg.91

69. Putrescine-ABC transport, EC 3.6.3.31
   H2O [cytosol] + ATP [cytosol] + Putrescine [extracellular] -> ADP [cytosol] + Phosphate [cytosol] + H+ [cytosol] + Putrescine [cytosol]
   Genes: peg.1187 and peg.1188 and peg.1189 and peg.1190

70. Dipeptide transport via ABC system (ala-thr), EC 3.A.1.5.-
   H2O [cytosol] + ATP [cytosol] + ala-L-Thr-L [extracellular] -> ADP [cytosol] + Phosphate [cytosol] + H+ [cytosol] + ala-L-Thr-L [cytosol]
   Genes: (peg.387 and peg.388 and peg.389 and peg.390 and peg.391) or (peg.504 and peg.505 and peg.506 and peg.507 and peg.508)

71. Potassium uptake, EC 1.A.1.-.-
   K+ [extracellular] <-> K+ [cytosol]
   Genes: peg.114

72. D-Methionine-ABC transport, EC 7.4.2.j
   H2O [cytosol] + ATP [cytosol] + D-Methionine [extracellular] -> ADP [cytosol] + Phosphate [cytosol] + H+ [cytosol] + D-Methionine [cytosol]
   Genes: peg.406 and peg.407 and peg.408

73. Dipeptide transport via ABC system (ala-glu), EC 3.A.1.5.-
   H2O [cytosol] + ATP [cytosol] + ala-L-glu-L [extracellular] -> ADP [cytosol] + Phosphate [cytosol] + H+ [cytosol] + ala-L-glu-L [cytosol]
   Genes: (peg.387 and peg.388 and peg.389 and peg.390 and peg.391) or (peg.504 and peg.505 and peg.506 and peg.507 and peg.508)

74. Dipeptide transport via ABC system (gly-gln), EC 3.6.3.23, 3.A.1.5.-
   H2O [cytosol] + ATP [cytosol] + Gly-Gln [extracellular] -> ADP [cytosol] + Phosphate [cytosol] + H+ [cytosol] + Gly-Gln [cytosol]
   Genes: (peg.387 and peg.388 and peg.389 and peg.390 and peg.391) or (peg.504 and peg.505 and peg.506 and peg.507 and peg.508)

75. Dipeptide transport via ABC system (gly-pro-L), EC 3.A.1.5.-
   H2O [cytosol] + ATP [cytosol] + gly-pro-L [extracellular] -> ADP [cytosol] + Phosphate [cytosol] + H+ [cytosol] + gly-pro-L [cytosol]
   Genes: (peg.387 and peg.388 and peg.389 and peg.390 and peg.391) or (peg.504 and peg.505 and peg.506 and peg.507 and peg.508)

76. L-Methionine ABC transport, EC 3.6.3.22
   H2O [cytosol] + ATP [cytosol] + L-Methionine [extracellular] -> ADP [cytosol] + Phosphate [cytosol] + L-Methionine [cytosol] + H+ [cytosol]
   Genes: peg.406 and peg.407 and peg.408

77. Branched chain amino acid:H+ symporter (Isoleucine)
   H+ [extracellular] + L-Isoleucine [extracellular] <-> H+ [cytosol] + L-Isoleucine [cytosol]
   Genes: peg.409

78. cadminum transport out via antiport
   H+ [extracellular] + K+ [extracellular] + Cd2+ [cytosol] <-> H+ [cytosol] + K+ [cytosol] + Cd2+ [extracellular]
   Genes: peg.1019

79. Dipeptide transport via ABC system (gly-asn), EC 3.A.1.5.-
   H2O [cytosol] + ATP [cytosol] + gly-asn-L [extracellular] -> ADP [cytosol] + Phosphate [cytosol] + H+ [cytosol] + gly-asn-L [cytosol]
   Genes: (peg.387 and peg.388 and peg.389 and peg.390 and peg.391) or (peg.504 and peg.505 and peg.506 and peg.507 and peg.508)

80. cadmium transport out via ABC system, EC 3.6.3.3, 3.6.3.46, 3.A.3.-.-
   H2O [cytosol] + ATP [cytosol] + Cd2+ [cytosol] -> ADP [cytosol] + Phosphate [cytosol] + H+ [cytosol] + Cd2+ [extracellular]
   Genes: peg.1542

81. Maltotriose transport via ABC system, EC 3.6.3.18
   H2O [cytosol] + ATP [cytosol] + Amylotriose [extracellular] -> ADP [cytosol] + Phosphate [cytosol] + H+ [cytosol] + Amylotriose [cytosol]
   Genes: peg.1432

82. Dipeptide transport via ABC system (ala-gln), EC 3.6.3.23, 3.A.1.5.-
   H2O [cytosol] + ATP [cytosol] + Ala-Gln [extracellular] -> ADP [cytosol] + Phosphate [cytosol] + H+ [cytosol] + Ala-Gln [cytosol]
   Genes: (peg.387 and peg.388 and peg.389 and peg.390 and peg.391) or (peg.504 and peg.505 and peg.506 and peg.507 and peg.508)

83. riboflavin transport in/out via proton symport
   H+ [extracellular] + Riboflavin [extracellular] <-> H+ [cytosol] + Riboflavin [cytosol]
   Genes: peg.445

84. nitrite transport in via proton symport
   H+ [extracellular] + Nitrite [extracellular] <-> H+ [cytosol] + Nitrite [cytosol]
   Genes: peg.1536

85. L-valine transport in via proton symport
   H+ [extracellular] + L-Valine [extracellular] <-> H+ [cytosol] + L-Valine [cytosol]
   Genes: peg.409

86. Branched chain amino acid:H+ symporter (Leucine)
   H+ [extracellular] + L-Leucine [extracellular] <-> H+ [cytosol] + L-Leucine [cytosol]
   Genes: peg.409

87. Deoxycytidine ion-coupled transport
   H+ [extracellular] + Deoxycytidine [extracellular] <-> H+ [cytosol] + Deoxycytidine [cytosol]
   Genes: peg.91

88. H2Ot5
   H2O [cytosol] -> H2O [extracellular]
   Genes: none (spontaneous)

89. CO2 transport via diffusion
   CO2 [extracellular] <-> CO2 [cytosol]
   Genes: none (spontaneous)

90. O2 transport via diffusion
   O2 [extracellular] <-> O2 [cytosol]
   Genes: none (spontaneous)

91. Urea transport via facilitate diffusion
   Urea [extracellular] <-> Urea [cytosol]
   Genes: none (spontaneous)

92. sulfate transport in via proton symport, EC 2.A.53.-.-
   Sulfate [extracellular] + H+ [extracellular] <-> Sulfate [cytosol] + H+ [cytosol]
   Genes: UNIVERSAL

93. magnesium transport via ABC system, EC 3.6.3.2, 7.2.2.m
   H2O [cytosol] + ATP [cytosol] + Mg_Mg [extracellular] -> ADP [cytosol] + Phosphate [cytosol] + H+ [cytosol] + Mg_Mg [cytosol]
   Genes: UNIVERSAL

94. Fe3+-ABC transport, EC 3.6.3.30, 7.2.2.e
   H2O [cytosol] + ATP [cytosol] + fe3 [extracellular] -> ADP [cytosol] + Phosphate [cytosol] + H+ [cytosol] + fe3 [cytosol]
   Genes: UNIVERSAL

95. iron (II) transport via ABC system
   H2O [cytosol] + ATP [cytosol] + Fe2+ [extracellular] -> ADP [cytosol] + Phosphate [cytosol] + H+ [cytosol] + Fe2+ [cytosol]
   Genes: UNIVERSAL

96. L-tryptophan transport in via proton symport, EC 2.A.3.1.-
   L-Tryptophan [extracellular] + H+ [extracellular] <-> L-Tryptophan [cytosol] + H+ [cytosol]
   Genes: GAPFILLING

97. Thiamine transport in via proton symport
   H+ [extracellular] + Thiamin [extracellular] -> H+ [cytosol] + Thiamin [cytosol]
   Genes: GAPFILLING

98. NADH dehydrogenase (demethylmenaquinone-8 & 2.8 protons), EC 1.6.5.3
   NADH [cytosol] + 3.8 H+ [cytosol] + 2-Demethylmenaquinone 8 [cytosol] <-> NAD [cytosol] + 2.8 H+ [extracellular] + 2-Demethylmenaquinol 8 [cytosol]
   Genes: GAPFILLING

99. M-diaminopimelic acid ABC transport, EC 7.4.2.-
   H2O [cytosol] + ATP [cytosol] + meso-2,6-Diaminopimelate [extracellular] -> ADP [cytosol] + Phosphate [cytosol] + H+ [cytosol] + meso-2,6-Diaminopimelate [cytosol]
   Genes: GAPFILLING

100. Octadecanoate transport via proton symport
   H+ [extracellular] + ocdca [extracellular] <-> H+ [cytosol] + ocdca [cytosol]
   Genes: GAPFILLING

101. calcium transport via ABC system, EC 3.6.3.-
   H2O [cytosol] + ATP [cytosol] + Ca2+ [extracellular] -> ADP [cytosol] + Phosphate [cytosol] + Ca2+ [cytosol] + H+ [cytosol]
   Genes: GAPFILLING

102. malate-H+/Na+-lactate antiporter
   2 H+ [extracellular] + L-Malate [extracellular] + L-Lactate [cytosol] + Na+_Na [cytosol] <-> 2 H+ [cytosol] + L-Malate [cytosol] + L-Lactate [extracellular] + Na+_Na [extracellular]
   Genes: peg.1193

103. Na+/malate symporter
   L-Malate [extracellular] + Na+_Na [extracellular] <-> L-Malate [cytosol] + Na+_Na [cytosol]
   Genes: peg.1193

104. Na+ lactate / malate H+ antiporter
   H+ [cytosol] + L-Malate [cytosol] + D-Lactate [extracellular] + Na+_Na [extracellular] <-> H+ [extracellular] + L-Malate [extracellular] + D-Lactate [cytosol] + Na+_Na [cytosol]
   Genes: peg.1193

105. glycine reversible transport via sodium symport
   Glycine [extracellular] + Na+_Na [extracellular] <-> Glycine [cytosol] + Na+_Na [cytosol]
   Genes: peg.1335

106. ZN2t4
   Zn2+ [cytosol] + H+ [extracellular] + K+ [extracellular] <-> Zn2+ [extracellular] + H+ [cytosol] + K+ [cytosol]
   Genes: peg.1019

107. Zinc-ABC transport, EC 3.A.1.15.-, 7.2.2.s
   H2O [cytosol] + ATP [cytosol] + Zn2+ [extracellular] -> ADP [cytosol] + Phosphate [cytosol] + Zn2+ [cytosol] + H+ [cytosol]
   Genes: peg.169 and peg.170

108. Copper transport via ABC system
   H2O [cytosol] + ATP [cytosol] + Cu2+ [extracellular] -> ADP [cytosol] + Phosphate [cytosol] + Cu2+ [cytosol] + H+ [cytosol]
   Genes: (peg.1542) or (peg.1829)

109. Copper export via ATPase, EC 3.6.3.-, 3.6.3.4, 3.A.3.-.-
   H2O [cytosol] + ATP [cytosol] + Cu2+ [cytosol] -> ADP [cytosol] + Phosphate [cytosol] + Cu2+ [extracellular] + H+ [cytosol]
   Genes: (peg.1542) or (peg.1829)

Genes: peg.1193, peg.406, peg.407, peg.408, peg.248, peg.249, peg.1770, peg.1730, peg.1731, peg.1732, peg.485, peg.1217, peg.387, peg.388, peg.389, peg.390, peg.391, peg.504, peg.505, peg.506, peg.507, peg.508, peg.493, peg.1498, peg.1497, peg.1442, peg.1557, peg.1542, peg.453, peg.454, peg.455, peg.456, peg.1028, peg.1213, peg.1214, peg.50, peg.91, peg.796, peg.1019, peg.1444, peg.1446, peg.1447, peg.546, peg.547, peg.548, peg.1308, peg.1309, peg.1311, peg.1312, peg.1310, peg.1335, peg.1005, peg.1503, peg.868, peg.405, peg.268, peg.1591, peg.1187, peg.1188, peg.1189, peg.1190, peg.1451, peg.1829, peg.595, peg.596, peg.597, peg.687, peg.169, peg.170, peg.338, peg.339, peg.1849, peg.1850, peg.1851, peg.411, peg.412, peg.41, peg.1423, peg.1424, peg.1425, peg.1428, peg.1429, peg.1432, peg.114, peg.409, peg.445, peg.1536, UNIVERSAL, GAPFILLING